One subsystem of iCBI665 (maranasgroup/iCTH669), a genome-scale metabolic model of an organism or community that the file does not name: 12 reactions and 14 genes.
The model file names no subsystems; reactions are grouped by the subsystem or pathway that their identifiers have in BiGG, VMH, KEGG or MetaCyc, so a group may be only a fragment of its pathway.

1. Adenosylhomocysteinase, EC 3.3.1.1
   S Adenosyl homocysteine + H2O → Adenosine + Homocysteine  (cytosol_0)
   Genes: CLO1313_RS05380_CDS_1

2. Methionine synthase, EC 2.1.1.13
   5 Methyltetrahydrofolate + Homocysteine → L Methionine + Tetrahydrofolate  (cytosol_0)
   Genes: CLO1313_RS08015_CDS_1 or CLO1313_RS08010_CDS_1 or CLO1313_RS07985_CDS_1 or CLO1313_RS07980_CDS_1 or CLO1313_RS01885_CDS_1

3. Methionine adenosyltransferase, EC 2.5.1.6
   ATP + H2O + L Methionine → S Adenosyl L methionine + H plus + Phosphate + PPi  (cytosol_0)
   Genes: CLO1313_RS14860_CDS_1

4. O-Acetyl-L-homoserine succinate-lyase, EC 2.5.1.48
   O Acetyl L homoserine + L Cysteine ⇌ Acetate + Cystathionine + H plus  (cytosol_0)
   Genes: CLO1313_RS11800_CDS_1 or CLO1313_RS01965_CDS_1

5. Cystathionine g lyase, EC 4.4.1.1
   Cystathionine + H2O → 2 Oxobutyrate + L Cysteine + NH3  (cytosol_0)
   Genes: CLO1313_RS11800_CDS_1 or CLO1313_RS01965_CDS_1

6. O-Succinyl-L-homoserine succinate-lyase (adding cysteine), EC 2.5.1.48
   Cystathionine + H plus + Succinate ⇌ L Cysteine + O Succinyl L homoserine  (cytosol_0)
   Genes: CLO1313_RS11800_CDS_1 or CLO1313_RS01965_CDS_1

7. O-succinyl-L-homoserine succinate-lyase (adding hydrogen sulfide), EC 2.5.1.48, 2.5.1.-
   H2S + O Succinyl L homoserine → Homocysteine + Succinate  (cytosol_0)
   Genes: CLO1313_RS11800_CDS_1 or CLO1313_RS01965_CDS_1

8. 5-methyltetrahydropteroyltriglutamate---homocysteine S-methyltransferase, EC 2.1.1.14
   Homocysteine + 5 Methyltetrahydropteroyltri L glutamate → L Methionine + Tetrahydropteroyltri L glutamate  (cytosol_0)
   Genes: CLO1313_RS07980_CDS_1

9. Cystathionine b-lyase, EC 4.4.1.8
   Cystathionine + H2O → Homocysteine + NH3 + Pyruvate  (cytosol_0)
   Genes: CLO1313_RS11800_CDS_1 or CLO1313_RS01965_CDS_1 or CLO1313_RS01970_CDS_1

10. Homoserine O-succinyltransferase, EC 2.3.1.46
   L Homoserine + Succinyl CoA → CoA + O Succinyl L homoserine  (cytosol_0)
   Genes: CLO1313_RS12860_CDS_1

11. Homoserine O trans acetylase, EC 2.3.1.31
   Acetyl CoA + L Homoserine ⇌ O Acetyl L homoserine + CoA  (cytosol_0)
   Genes: Unknown

12. O-acetyl-L-homoserine:hydrogen sulfide S-(3-amino-3-carboxypropyl)transferase, EC 2.5.1.49
   O Acetyl L homoserine + H2S → Acetate + Homocysteine  (cytosol_0)
   Genes: CLO1313_RS12845_CDS_1 or CLO1313_RS11850_CDS_1

Subsystem: Methionine Metabolism